Cardiolipin Biosynthesis CL(20:2(11Z,14Z)/18:0/22:5(7Z,10Z,13Z,16Z,19Z)/18:0) (SMP0238322)

Organism: Homo sapiens
Category: Metabolite Pathway / Metabolic

Summary:
Cardiolipin (CL) is an important component of the inner mitochondrial membrane where it constitutes about 20% of the total lipid composition. It is essential for the optimal function of numerous enzymes that are involved in mitochondrial energy metabolism (Wikipedia). Cardiolipin biosynthesis occurs mainly in the mitochondria, but there also exists an alternative synthesis route for CDP-diacylglycerol that takes place in the endoplasmic reticulum. This second route may supplement this pathway. All membrane-localized enzymes are coloured dark green in the image. First, dihydroxyacetone phosphate (or glycerone phosphate) from glycolysis is used by the cytosolic enzyme glycerol-3-phosphate dehydrogenase [NAD(+)] to synthesize sn-glycerol 3-phosphate. Second, the mitochondrial outer membrane enzyme glycerol-3-phosphate acyltransferase esterifies an acyl-group to the sn-1 position of sn-glycerol 3-phosphate to form 1-acyl-sn-glycerol 3-phosphate (lysophosphatidic acid or LPA). Third, the enzyme 1-acyl-sn-glycerol-3-phosphate acyltransferase converts LPA into phosphatidic acid (PA or 1,2-diacyl-sn-glycerol 3-phosphate) by esterifying an acyl-group to the sn-2 position of the glycerol backbone. PA is then transferred to the inner mitochondrial membrane to continue cardiolipin synthesis. Fourth, magnesium-dependent phosphatidate cytidylyltransferase catalyzes the conversion of PA into CDP-diacylglycerol. Fifth, CDP-diacylglycerol--glycerol-3-phosphate 3-phosphatidyltransferase synthesizes phosphatidylglycerophosphate (PGP). Sixth, phosphatidylglycerophosphatase and protein-tyrosine phosphatase dephosphorylates PGP to form phosphatidylglycerol (PG). Last, cardiolipin synthase catalyzes the synthesis of cardiolipin by transferring a phosphatidyl group from a second CDP-diacylglycerol to PG. It requires a divalent metal cation cofactor.

Proteins:
Glycerol-3-phosphate dehydrogenase [NAD(+)], cytoplasmic (GPD1, P21695); 1-Acyl-sn-glycerol-3-phosphate acyltransferase epsilon (AGPAT5, Q9NUQ2); Phosphatidate cytidylyltransferase 2 (CDS2, O95674); CDP-diacylglycerol--glycerol-3-phosphate 3-phosphatidyltransferase, mitochondrial (PGS1, Q32NB8); Phosphatidylglycerophosphatase and protein-tyrosine phosphatase 1 (PTPMT1, Q8WUK0); Cardiolipin synthase (CRLS1, Q9UJA2); Glycerol-3-phosphate acyltransferase

Genes in the diagram:
GPAM

Metabolites:
CDP-DG(22:5(7Z,10Z,13Z,16Z,19Z)/18:0); Coenzyme A; Cytidine monophosphate; Cytidine triphosphate; Dihydroxyacetone phosphate; Eicosadienoyl-CoA; Glycerol 3-phosphate; Hydrogen Ion; LysoPA(20:2(11Z,14Z)/0:0); NAD; NADH; PA(20:2(11Z,14Z)/18:0); PG(16:0/16:0); Phosphate; Pyrophosphate; Stearoyl-CoA; Water

Reactions among these elements:
1. Dihydroxyacetone phosphate + NADH => Glycerol 3-phosphate + NAD; enzyme: Glycerol-3-phosphate dehydrogenase [NAD(+)], cytoplasmic (GPD1)
2. Eicosadienoyl-CoA + Glycerol 3-phosphate => Coenzyme A + LysoPA(20:2(11Z,14Z)/0:0); enzyme: Glycerol-3-phosphate acyltransferase (GPAM)

References:
PMID 16678169, PMID 21173190, PMID 22409430, PMID 18238778, PMID 24549054, PMID 7772607, PMID 14702039, PMID 17974005